Biosynthesis of unsaturated fatty acids in Gardnerella vaginalis
Subsystem of 2702.478 (emmamglass/bacterialvaginosis_interactions), a genome-scale metabolic model of Gardnerella vaginalis. It holds 10 reactions and 1 gene.
The model file names no subsystems; reactions are grouped by the subsystem or pathway that their identifiers have in BiGG, VMH, KEGG or MetaCyc, so a group may be only a fragment of its pathway.
Identifiers like sper:EW093_07135 are KEGG genes, often of other species, which seem to stand in for this genome's matching genes.

reaction | equation | compartment | EC | gene rule | PMID
rxn11714 | (5Z,8Z,11Z,14Z,17Z)-Icosapentaenoyl-CoA + H2O -> Eicosapentaenoic acid + CoA + H+ | cytosol | 3.1.2.2 | sper:EW093_07135 | -
rxn11717 | 8,11,14-Icosatrienoyl-CoA + H2O -> 8,11,14-Icosatrienoate + CoA + H+ | cytosol | 3.1.2.2 | sper:EW093_07135 | -
Arachidoyl-Coa Hydrolase | Icosanoyl-CoA + H2O -> Arachidic acid + CoA + H+ | cytosol | 3.1.2.2 | sper:EW093_07135 | -
Oleoyl-CoA hydrolase | Oleoyl-CoA + H2O -> Oleate + CoA + H+ | cytosol | 3.1.2.-, 3.1.2.2 | sper:EW093_07135 | -
rxn11713 | alpha-Linolenoyl-CoA + H2O -> Linolenate + CoA + H+ | cytosol | 3.1.2.2 | sper:EW093_07135 | -
Stearoyl-CoA hydrolase | strcoa + H2O -> ocdca + CoA + H+ | cytosol | 3.1.2.2 | sper:EW093_07135 | -
rxn11715 | (4Z,7Z,10Z,13Z,16Z,19Z)-Docosahexaenoyl-CoA + H2O -> Docosahexaenoic acid + CoA + H+ | cytosol | 3.1.2.2 | sper:EW093_07135 | -
LINOLEOYL-RXN | Linoleoyl-CoA + H2O -> Linoleate + CoA + H+ | cytosol | 3.1.2.-, 3.1.2.2 | sper:EW093_07135 | -
rxn11716 | gamma-Linolenoyl-CoA + H2O -> Gamolenic acid + CoA + H+ | cytosol | 3.1.2.2 | sper:EW093_07135 | -
R08183 | Arachidonyl-CoA + H2O -> Arachidonate + CoA + H+ | cytosol | 3.1.2.2 | sper:EW093_07135 | -